One subsystem of MGYG000311145.gff (ParkinsonLab/ChickenGIT_modeling), a genome-scale metabolic model of an organism or community that the file does not name: 11 reactions and 1 gene.

- Phosphate + Adenosine ⇌ Adenine + Ribose 1-phosphate in the cytosol. Adenosine:phosphate alpha-D-ribosyltransferase (EC 2.4.2.1), encoded by MGYG000311145_25_3943_4599.
- Phosphate + Deoxyadenosine ⇌ Adenine + deoxyribose-1-phosphate in the cytosol. Deoxyadenosine:orthophosphate ribosyltransferase (EC 2.4.2.1), encoded by MGYG000311145_25_3943_4599.
- Phosphate + Deoxyguanosine ⇌ Guanine + deoxyribose-1-phosphate in the cytosol. Deoxyguanosine:orthophosphate ribosyltransferase (EC 2.4.2.1), encoded by MGYG000311145_25_3943_4599.
- Phosphate + Guanosine ⇌ Ribose 1-phosphate + Guanine in the cytosol. guanosine:phosphate alpha-D-ribosyltransferase (EC 2.4.2.1), encoded by MGYG000311145_25_3943_4599.
- Phosphate + Inosine ⇌ Ribose 1-phosphate + HYXN in the cytosol. inosine:phosphate alpha-D-ribosyltransferase (EC 2.4.2.1), encoded by MGYG000311145_25_3943_4599.
- Phosphate + Deoxyinosine ⇌ HYXN + deoxyribose-1-phosphate in the cytosol. Deoxyinosine:orthophosphate ribosyltransferase (EC 2.4.2.1), encoded by MGYG000311145_25_3943_4599.
- Phosphate + Deoxyuridine ⇌ Uracil + deoxyribose-1-phosphate in the cytosol. deoxyuridine:orthophosphate 2-deoxy-D-ribosyltransferase (EC 2.4.2.1), encoded by MGYG000311145_25_3943_4599.
- Phosphate + Nebularine ⇌ Ribose 1-phosphate + Purine in the cytosol. purine-nucleoside:phosphate ribosyltransferase (EC 2.4.2.1), encoded by MGYG000311145_25_3943_4599.
- Phosphate + N-Ribosylnicotinamide → H+ + Ribose 1-phosphate + Nicotinamide in the cytosol. N-Ribosylnicotinamide:orthophosphate ribosyltransferase (EC 2.4.2.1), encoded by MGYG000311145_25_3943_4599.
- Phosphate + Nicotinate D-ribonucleoside → H+ + Ribose 1-phosphate + Niacin in the cytosol. Nicotinate D-ribonucleoside:orthophosphate ribosyltransferase (EC 2.4.2.1), encoded by MGYG000311145_25_3943_4599.
- Phosphate + Xanthosine → Ribose 1-phosphate + XAN in the cytosol. Xanthosine:orthophosphate ribosyltransferase (EC 2.4.2.1), encoded by MGYG000311145_25_3943_4599.

Subsystem: xanthine and xanthosine salvage